AGORA2 Erysipelatoclostridium nov ERR2221240: Glycolysis/gluconeogenesis
Organism: Erysipelatoclostridium nov ERR2221240
24 reactions and 24 genes.

1. alcohol dehydrogenase (ethanol), EC 1.1.1.1, 1.1.1.71
   Ethanol + Nicotinamide adenine dinucleotide <=> Acetaldehyde + proton + Nicotinamide adenine dinucleotide - reduced  (cytosol)
   Genes: ERR2221240.contigs.RAST.CDS.1862

2. Aldehyde Dehydrogenase (Acetaldehyde, NAD), EC 1.2.1.3, 1.2.1.5
   Acetaldehyde + Water + Nicotinamide adenine dinucleotide => Acetate + 2 proton + Nicotinamide adenine dinucleotide - reduced  (cytosol)
   Genes: ERR2221240.contigs.RAST.CDS.1545

3. Enolase, EC 4.2.1.11
   D-Glycerate 2-phosphate <=> Water + Phosphoenolpyruvate  (cytosol)
   Genes: ERR2221240.contigs.RAST.CDS.2302 or ERR2221240.contigs.RAST.CDS.1559

4. Pyruvate Kinase, EC 2.7.1.40
   ADP + proton + Phosphoenolpyruvate => ATP + Pyruvate  (cytosol)
   Genes: ERR2221240.contigs.RAST.CDS.901 or ERR2221240.contigs.RAST.CDS.1416

5. L-Lactate Dehydrogenase, EC 1.1.1.27
   L-lactate + Nicotinamide adenine dinucleotide <=> proton + Nicotinamide adenine dinucleotide - reduced + Pyruvate  (cytosol)
   Genes: ERR2221240.contigs.RAST.CDS.25

6. Pyruvate,phosphate dikinase., EC 2.7.9.1
   ATP + hydrogenphosphate + Pyruvate => AMP + proton + Phosphoenolpyruvate + Diphosphate  (cytosol)
   Genes: ERR2221240.contigs.RAST.CDS.2087

7. fructose-1-phosphate kinase, EC 2.7.1.56
   ATP + D-Fructose 1-phosphate => ADP + D-Fructose 1,6-bisphosphate + proton  (cytosol)
   Genes: ERR2221240.contigs.RAST.CDS.2112 and unknown gene

8. Fructose-Bisphosphate Aldolase, EC 4.1.2.13
   D-Fructose 1,6-bisphosphate <=> Dihydroxyacetone phosphate + Glyceraldehyde 3-phosphate  (cytosol)
   Genes: ERR2221240.contigs.RAST.CDS.1135

9. Triose-Phosphate Isomerase, EC 5.3.1.1
   Dihydroxyacetone phosphate <=> Glyceraldehyde 3-phosphate  (cytosol)
   Genes: ERR2221240.contigs.RAST.CDS.1374

10. Glyceraldehyde-3-Phosphate Dehydrogenase, EC 1.2.1.12, 1.2.1.59
   Glyceraldehyde 3-phosphate + Nicotinamide adenine dinucleotide + hydrogenphosphate <=> 3-Phospho-D-glyceroyl phosphate + proton + Nicotinamide adenine dinucleotide - reduced  (cytosol)
   Genes: ERR2221240.contigs.RAST.CDS.807

11. Acylphosphatase, EC 3.6.1.7
   3-Phospho-D-glyceroyl phosphate + Water => 3-Phospho-D-glycerate + proton + hydrogenphosphate  (cytosol)
   Genes: ERR2221240.contigs.RAST.CDS.2097

12. Phosphoglycerate Kinase, EC 2.7.2.3
   3-Phospho-D-glycerate + ATP <=> 3-Phospho-D-glyceroyl phosphate + ADP  (cytosol)
   Genes: ERR2221240.contigs.RAST.CDS.1373

13. Phosphoglycerate Mutase, EC 5.4.2.1, 5.4.2.11, 5.4.2.12
   D-Glycerate 2-phosphate <=> 3-Phospho-D-glycerate  (cytosol)
   Genes: ERR2221240.contigs.RAST.CDS.2129

14. glucose-1-phosphate adenylyltransferase, EC 2.7.7.27
   ATP + D-Glucose 1-phosphate + proton => ADP alpha-D-glucoside(2-) + Diphosphate  (cytosol)
   Genes: ERR2221240.contigs.RAST.CDS.1843 and ERR2221240.contigs.RAST.CDS.1844

15. Hexokinase (D-Glucose:ATP), EC 2.7.1.1, 2.7.1.2
   ATP + D-glucose => ADP + D-Glucose 6-phosphate + proton  (cytosol)
   Genes: ERR2221240.contigs.RAST.CDS.1049

16. alpha-D-Glucose 6-phosphate ketol-isomerase, EC 5.3.1.9
   D-Glucose 6-phosphate <=> beta-D-glucose 6-phosphate  (cytosol)
   Genes: ERR2221240.contigs.RAST.CDS.278

17. beta-D-Glucose 6-phosphate ketol-isomerase, EC 5.3.1.9
   beta-D-glucose 6-phosphate <=> D-Fructose 6-phosphate  (cytosol)
   Genes: ERR2221240.contigs.RAST.CDS.278

18. Phosphofructokinase, EC 2.7.1.11
   ATP + D-Fructose 6-phosphate => ADP + D-Fructose 1,6-bisphosphate + proton  (cytosol)
   Genes: ERR2221240.contigs.RAST.CDS.1336 or ERR2221240.contigs.RAST.CDS.902 or ERR2221240.contigs.RAST.CDS.2396 or ERR2221240.contigs.RAST.CDS.198

19. Glucose-6-Phosphate Isomerase, EC 5.3.1.9
   D-Glucose 6-phosphate <=> D-Fructose 6-phosphate  (cytosol)
   Genes: ERR2221240.contigs.RAST.CDS.278

20. phosphoglucomutase, EC 5.4.2.2
   beta D-Glucose 1-phosphate <=> beta-D-glucose 6-phosphate  (cytosol)
   Genes: ERR2221240.contigs.RAST.CDS.1489

21. Phosphoglucomutase, EC 5.4.2.2, 5.4.2.5, 5.4.2.8
   D-Glucose 1-phosphate <=> D-Glucose 6-phosphate  (cytosol)

22. ATPD-glucose 6-phosphotransferase, EC 2.7.1.1
   ATP + beta D-glucose => ADP + beta-D-glucose 6-phosphate + proton  (cytosol)
   Genes: ERR2221240.contigs.RAST.CDS.1049

23. Phosphofructokinase, EC 2.7.1.11
   ATP + D-Tagatose 6-phosphate => ADP + proton + D-Tagatose 1,6-biphosphate  (cytosol)
   Genes: (ERR2221240.contigs.RAST.CDS.2112 and unknown gene) or (ERR2221240.contigs.RAST.CDS.198 or ERR2221240.contigs.RAST.CDS.2396 or ERR2221240.contigs.RAST.CDS.902 or ERR2221240.contigs.RAST.CDS.1336)

24. D-Glyceraldehyde:NAD+ Oxidoreductase Ec:1.2.1.3
   D-Glyceraldehyde + Water + Nicotinamide adenine dinucleotide <=> D-glycerate + 2 proton + Nicotinamide adenine dinucleotide - reduced  (cytosol)
   Genes: ERR2221240.contigs.RAST.CDS.1545

Genes: ERR2221240.contigs.RAST.CDS.2097, ERR2221240.contigs.RAST.CDS.1862, ERR2221240.contigs.RAST.CDS.1545, ERR2221240.contigs.RAST.CDS.2302, ERR2221240.contigs.RAST.CDS.1559, ERR2221240.contigs.RAST.CDS.1135, ERR2221240.contigs.RAST.CDS.2112, ERR2221240.contigs.RAST.CDS.278, ERR2221240.contigs.RAST.CDS.807, ERR2221240.contigs.RAST.CDS.1843, ERR2221240.contigs.RAST.CDS.1844, ERR2221240.contigs.RAST.CDS.1049, ERR2221240.contigs.RAST.CDS.25, ERR2221240.contigs.RAST.CDS.1336, ERR2221240.contigs.RAST.CDS.902, ERR2221240.contigs.RAST.CDS.2396, ERR2221240.contigs.RAST.CDS.198, ERR2221240.contigs.RAST.CDS.1373, ERR2221240.contigs.RAST.CDS.2129, ERR2221240.contigs.RAST.CDS.1489, ERR2221240.contigs.RAST.CDS.2087, ERR2221240.contigs.RAST.CDS.901, ERR2221240.contigs.RAST.CDS.1416, ERR2221240.contigs.RAST.CDS.1374